JX_bin_29_pep (JianfengLiu1/Biohydrogen_GEMs_iMeta): Transport of unknown mechanism
Organism: an organism or community that the file does not name
2 reactions.
The model file names no subsystems; reactions are grouped by the subsystem or pathway that their identifiers have in BiGG, VMH, KEGG or MetaCyc, so a group may be only a fragment of its pathway.

Boundary reactions, extracellular space, leaves the system: 2-Aminoethylphosphonate.

Boundary reactions, cytosol, both ways: Biotin.